Estrogen metabolism in Homo sapiens
Subsystem of blankName (saracardoso/Metabolic_Models), a genome-scale metabolic model of Homo sapiens. It holds 62 reactions and 71 genes.

1. MAR02029, EC 1.14.14.1
   2 H+ + O2 + testosterone → 19-hydroxytestosterone + H2O  (cytosol)
   Genes: CYP3A43 or CYP2D6 or CYP3A5 or CYP2C18 or CYP2E1 or CYP2J2 or CYP19A1 or CYP1B1 or CYP2C9 or CYP2C8 or CYP1A1 or CYP1A2 or CYP4B1 or CYP2U1 or CYP3A4 or CYP3A7 or CYP2C19 or CYP2S1 or CYP4F11 or CYP4Z1 or CYP4F12 or CYP4X1 or CYP4F8 or CYP2B6 or CYP2F1 or CYP2A13 or CYP2A7 or CYP2A6 or CYP3A7-CYP3A51P Closed in the default model.

2. MAR02030, EC 1.14.14.1
   19-hydroxytestosterone + 2 H+ + O2 → 19-oxo-testosterone + 2 H2O  (cytosol)
   Genes: CYP3A43 or CYP2D6 or CYP3A5 or CYP2C18 or CYP2E1 or CYP2J2 or CYP19A1 or CYP1B1 or CYP2C9 or CYP2C8 or CYP1A1 or CYP1A2 or CYP4B1 or CYP2U1 or CYP3A4 or CYP3A7 or CYP2C19 or CYP2S1 or CYP4F11 or CYP4Z1 or CYP4F12 or CYP4X1 or CYP4F8 or CYP2B6 or CYP2F1 or CYP2A13 or CYP2A7 or CYP2A6 or CYP3A7-CYP3A51P Closed in the default model.

3. MAR02031, EC 1.14.14.1
   19-oxo-testosterone + NADPH + O2 → estradiol-17beta + formate + H2O + NADP+  (cytosol)
   Genes: CYP3A43 or CYP2D6 or CYP3A5 or CYP2C18 or CYP2E1 or CYP2J2 or CYP19A1 or CYP1B1 or CYP2C9 or CYP2C8 or CYP1A1 or CYP1A2 or CYP4B1 or CYP2U1 or CYP3A4 or CYP3A7 or CYP2C19 or CYP2S1 or CYP4F11 or CYP4Z1 or CYP4F12 or CYP4X1 or CYP4F8 or CYP2B6 or CYP2F1 or CYP2A13 or CYP2A7 or CYP2A6 or CYP3A7-CYP3A51P Closed in the default model.

4. MAR02042, EC 1.14.14.1
   estradiol-17beta + H+ + NADPH + O2 → 2-hydroxyestradiol-17beta + H2O + NADP+  (cytosol)
   Genes: CYP3A43 or CYP2D6 or CYP3A5 or CYP2C18 or CYP2E1 or CYP2J2 or CYP19A1 or CYP1B1 or CYP2C9 or CYP2C8 or CYP1A1 or CYP1A2 or CYP4B1 or CYP2U1 or CYP3A4 or CYP3A7 or CYP2C19 or CYP2S1 or CYP4F11 or CYP4Z1 or CYP4F12 or CYP4X1 or CYP4F8 or CYP2B6 or CYP2F1 or CYP2A13 or CYP2A7 or CYP2A6
   Evidence: PMID 9380738

5. MAR02044, EC 2.1.1.6
   2-hydroxy-3-methoxy-17beta-estradiol + H+ + SAH ⇌ 2-hydroxyestradiol-17beta + SAM  (cytosol)
   Genes: COMT or LRRC51 or TOMT
   Evidence: PMID 9380738, 11559542, 9380738, 11559542, 11559542, 9380738, 9380738, 11559542

6. MAR02045, EC 2.1.1.6
   2-hydroxyestradiol-17beta + SAM ⇌ 2-methoxyestradiol-17beta + H+ + SAH  (cytosol)
   Genes: COMT or LRRC51 or TOMT
   Evidence: PMID 11559542

7. MAR02099, EC 1.11.1.7, 1.11.1.8, 1.11.2.2
   17beta-estradiol-2,3-semiquinone + 2 H2O ⇌ 2-hydroxyestradiol-17beta + H+ + H2O2  (cytosol)
   Genes: MPO or TPO or PRDX6 or EPX or LPO

8. MAR02046, EC 1.14.13.67
   estradiol-17beta + H+ + NADPH + O2 → 4-hydroxy-17beta-estradiol + H2O + NADP+  (cytosol)
   Genes: CYP3A4
   Evidence: PMID 1449532, 9380738, 9380738, 1449532, 1449532, 9380738, 9380738, 1449532

9. MAR02048, EC 2.1.1.6
   4-hydroxy-17beta-estradiol + SAM ⇌ 4-methoxy-17beta-estradiol + H+ + SAH  (cytosol)
   Genes: COMT or LRRC51 or TOMT
   Evidence: PMID 9380738, 11559542, 11559542, 11559542, 11559542, 9380738, 9380738, 9380738

10. MAR02088, EC 1.11.1.7, 1.11.1.8, 1.11.2.2
   17beta-estradiol-3,4-semiquinone + 2 H2O ⇌ 4-hydroxy-17beta-estradiol + H2O2  (cytosol)
   Genes: MPO or TPO or PRDX6 or EPX or LPO

11. MAR02032, EC 1.14.14.1
   4-androstene-3,17-dione + 2 H+ + O2 → 19-hydroxyandrostenedione + H2O  (cytosol)
   Genes: CYP3A43 or CYP2D6 or CYP3A5 or CYP2C18 or CYP2E1 or CYP2J2 or CYP19A1 or CYP1B1 or CYP2C9 or CYP2C8 or CYP1A1 or CYP1A2 or CYP4B1 or CYP2U1 or CYP3A4 or CYP3A7 or CYP2C19 or CYP2S1 or CYP4F11 or CYP4Z1 or CYP4F12 or CYP4X1 or CYP4F8 or CYP2B6 or CYP2F1 or CYP2A13 or CYP2A7 or CYP2A6 or CYP3A7-CYP3A51P

12. MAR02033, EC 1.14.14.1
   19-hydroxyandrostenedione + 2 H+ + O2 → 19-oxoandrostenedione + 2 H2O  (cytosol)
   Genes: CYP3A43 or CYP2D6 or CYP3A5 or CYP2C18 or CYP2E1 or CYP2J2 or CYP19A1 or CYP1B1 or CYP2C9 or CYP2C8 or CYP1A1 or CYP1A2 or CYP4B1 or CYP2U1 or CYP3A4 or CYP3A7 or CYP2C19 or CYP2S1 or CYP4F11 or CYP4Z1 or CYP4F12 or CYP4X1 or CYP4F8 or CYP2B6 or CYP2F1 or CYP2A13 or CYP2A7 or CYP2A6 or CYP3A7-CYP3A51P

13. MAR02034, EC 1.14.14.1
   19-oxoandrostenedione + NADPH + O2 → estrone + formate + H2O + NADP+  (cytosol)
   Genes: CYP3A43 or CYP2D6 or CYP3A5 or CYP2C18 or CYP2E1 or CYP2J2 or CYP19A1 or CYP1B1 or CYP2C9 or CYP2C8 or CYP1A1 or CYP1A2 or CYP4B1 or CYP2U1 or CYP3A4 or CYP3A7 or CYP2C19 or CYP2S1 or CYP4F11 or CYP4Z1 or CYP4F12 or CYP4X1 or CYP4F8 or CYP2B6 or CYP2F1 or CYP2A13 or CYP2A7 or CYP2A6 or CYP3A7-CYP3A51P

14. MAR02036, EC 1.1.1.62
   estrone + H+ + NADPH → estradiol-17beta + NADP+  (cytosol)
   Genes: HSD17B6 or HSD17B2 or HSD17B1 or HSD17B7 or HSD17B12 or HSD17B11 or HSD17B8
   Evidence: PMID 19027824 Closed in the default model.

15. MAR02037, EC 2.8.2.4
   estrone + PAPS → estrone 3-sulfate + H+ + PAP  (cytosol)
   Genes: SULT1E1 or SULT1A1 or SULT1A3

16. MAR02038, EC 3.1.6.1, 3.1.6.2
   estrone 3-sulfate + H2O → estrone + H+ + sulfate  (cytosol)
   Genes: ARSD or STS or ARSL Closed in the default model.

17. MAR02049, EC 1.14.13.67
   estrone + H+ + NADPH + O2 → 4-hydroxyestrone + H2O + NADP+  (cytosol)
   Genes: CYP3A4
   Evidence: PMID 9380738, 1449532, 9380738, 9380738, 9380738, 1449532, 1449532, 1449532

18. MAR02052, EC 2.1.1.6
   4-hydroxyestrone + SAM ⇌ 4-methoxyestrone + H+ + SAH  (cytosol)
   Genes: COMT or LRRC51 or TOMT
   Evidence: PMID 9380738, 11559542, 11559542, 11559542, 9380738, 11559542, 9380738, 9380738

19. MAR02076, EC 1.11.1.7, 1.11.1.8, 1.11.2.2
   4-hydroxyestrone + H+ + H2O2 ⇌ estrone-3,4-semiquinone + 2 H2O  (cytosol)
   Genes: MPO or TPO or PRDX6 or EPX or LPO

20. MAR02079
   estrone-3,4-semiquinone + O2 → estrone-3,4-quinone + H+ + O2-  (cytosol)
   Evidence: PMID 9380738, 9380738, 9380738

21. MAR02083, EC 2.5.1.18
   4-hydroxyestrone-2-S-glutathione ⇌ estrone-3,4-quinone + GSH  (cytosol)
   Genes: MGST1 or GSTO2 or GSTP1 or MGST2 or GSTT2 or GSTZ1 or GSTT2B or GSTM1 or GSTM5 or GSTM3 or MGST3 or GSTO1 or HPGDS or GSTM4 or GSTA4 or GSTA3 or GSTA5 or GSTK1 or GSTM2 or GSTA1 or GSTA2
   Evidence: PMID 9380738, 12119004, 12119004, 12119004, 9380738, 12119004, 9380738, 9380738

22. MAR02068, EC 2.5.1.18
   2-hydroxyestrone-1-S-glutathione ⇌ estrone-2,3-quinone + GSH  (cytosol)
   Genes: MGST1 or GSTO2 or GSTP1 or MGST2 or GSTT2 or GSTZ1 or GSTT2B or GSTM1 or GSTM5 or GSTM3 or MGST3 or GSTO1 or HPGDS or GSTM4 or GSTA4 or GSTA3 or GSTA5 or GSTK1 or GSTM2 or GSTA1 or GSTA2
   Evidence: PMID 9380738, 12119004, 12119004, 12119004, 12119004, 9380738, 9380738, 9380738

23. MAR02072, EC 2.5.1.18
   2-hydroxyestrone-4-S-glutathione ⇌ estrone-2,3-quinone + GSH  (cytosol)
   Genes: MGST1 or GSTO2 or GSTP1 or MGST2 or GSTT2 or GSTZ1 or GSTT2B or GSTM1 or GSTM5 or GSTM3 or MGST3 or GSTO1 or HPGDS or GSTM4 or GSTA4 or GSTA3 or GSTA5 or GSTK1 or GSTM2 or GSTA1 or GSTA2
   Evidence: PMID 9380738

24. MAR02095, EC 2.5.1.18
   17beta-estradiol-3,4-quinone + GSH ⇌ 4-hydroxy-17beta-estradiol-2-S-glutathione  (cytosol)
   Genes: MGST1 or GSTO2 or GSTP1 or MGST2 or GSTT2 or GSTZ1 or GSTT2B or GSTM1 or GSTM5 or GSTM3 or MGST3 or GSTO1 or HPGDS or GSTM4 or GSTA4 or GSTA3 or GSTA5 or GSTK1 or GSTM2 or GSTA1 or GSTA2
   Evidence: PMID 12119004, 9380738, 9380738, 12119004, 9380738, 12119004, 9380738, 12119004

25. MAR02106, EC 2.5.1.18
   17beta-estradiol-2,3-quinone + GSH ⇌ 2-hydroxy-17beta-estradiol-4-S-glutathione  (cytosol)
   Genes: MGST1 or GSTO2 or GSTP1 or MGST2 or GSTT2 or GSTZ1 or GSTT2B or GSTM1 or GSTM5 or GSTM3 or MGST3 or GSTO1 or HPGDS or GSTM4 or GSTA4 or GSTA3 or GSTA5 or GSTK1 or GSTM2 or GSTA1 or GSTA2
   Evidence: PMID 9705753

26. MAR02110, EC 2.5.1.18
   17beta-estradiol-2,3-quinone + GSH ⇌ 2-hydroxy-17beta-estradiol-1-S-glutathione  (cytosol)
   Genes: MGST1 or GSTO2 or GSTP1 or MGST2 or GSTT2 or GSTZ1 or GSTT2B or GSTM1 or GSTM5 or GSTM3 or MGST3 or GSTO1 or HPGDS or GSTM4 or GSTA4 or GSTA3 or GSTA5 or GSTK1 or GSTM2 or GSTA1 or GSTA2
   Evidence: PMID 9380738

27. MAR02053, EC 1.14.14.1
   estrone + H+ + NADPH + O2 → 16alpha-hydroxyestrone + H2O + NADP+  (cytosol)
   Genes: CYP3A43 or CYP2D6 or CYP3A5 or CYP2C18 or CYP2E1 or CYP2J2 or CYP19A1 or CYP1B1 or CYP2C9 or CYP2C8 or CYP1A1 or CYP1A2 or CYP4B1 or CYP2U1 or CYP3A4 or CYP3A7 or CYP2C19 or CYP2S1 or CYP4F11 or CYP4Z1 or CYP4F12 or CYP4X1 or CYP4F8 or CYP2B6 or CYP2F1 or CYP2A13 or CYP2A7 or CYP2A6
   Evidence: PMID 12038704, 10337002

28. MAR02055, EC 1.14.13.67
   estrone + H+ + NADPH + O2 → 2-hydroxyestrone + H2O + NADP+  (cytosol)
   Genes: CYP3A4
   Evidence: PMID 9380738, 1449532, 9380738, 1449532, 9380738, 1449532, 9380738, 1449532

29. MAR02058, EC 2.1.1.6
   2-hydroxyestrone + SAM ⇌ 2-methoxyestrone + H+ + SAH  (cytosol)
   Genes: COMT or LRRC51 or TOMT
   Evidence: PMID 11559542, 9380738, 11559542, 9380738, 9380738, 11559542, 11559542, 9380738

30. MAR02060, EC 2.1.1.6
   2-hydroxy-3-methoxyestrone + H+ + SAH ⇌ 2-hydroxyestrone + SAM  (cytosol)
   Genes: COMT or LRRC51 or TOMT
   Evidence: PMID 9380738, 9380738, 11559542, 11559542, 9380738, 9380738, 11559542, 11559542

31. MAR02061, EC 1.11.1.7, 1.11.1.8, 1.11.2.2
   2-hydroxyestrone + H+ + H2O2 ⇌ estrone-2,3-semiquinone + 2 H2O  (cytosol)
   Genes: MPO or TPO or PRDX6 or EPX or LPO

32. MAR02064
   estrone-2,3-semiquinone + O2 → estrone-2,3-quinone + H+ + O2-  (cytosol)
   Evidence: PMID 9380738, 9380738, 9380738

33. MAR02043, EC 1.14.14.1
   estradiol-17beta + H+ + NADPH + O2 → 2-hydroxyestradiol-17beta + H2O + NADP+  (endoplasmic reticulum)
   Genes: CYP3A43 or CYP2D6 or CYP3A5 or CYP2C18 or CYP2E1 or CYP2J2 or CYP19A1 or CYP1B1 or CYP2C9 or CYP2C8 or CYP1A1 or CYP1A2 or CYP4B1 or CYP2U1 or CYP3A4 or CYP3A7 or CYP2C19 or CYP2S1 or CYP4F11 or CYP4Z1 or CYP4F12 or CYP4X1 or CYP4F8 or CYP2B6 or CYP2F1 or CYP2A13 or CYP2A7 or CYP2A6
   Evidence: PMID 9380738

34. MAR02047, EC 1.14.13.67
   estradiol-17beta + H+ + NADPH + O2 → 4-hydroxy-17beta-estradiol + H2O + NADP+  (endoplasmic reticulum)
   Genes: CYP3A4
   Evidence: PMID 1449532, 9380738, 9380738, 1449532, 1449532, 9380738, 9380738, 1449532 Closed in the default model.

35. MAR02051, EC 1.14.13.67
   estrone + H+ + NADPH + O2 → 4-hydroxyestrone + H2O + NADP+  (endoplasmic reticulum)
   Genes: CYP3A4
   Evidence: PMID 9380738, 1449532, 9380738, 9380738, 9380738, 1449532, 1449532, 1449532

36. MAR02078, EC 1.11.1.7, 1.11.1.8, 1.11.2.2
   4-hydroxyestrone + H+ + H2O2 ⇌ estrone-3,4-semiquinone + 2 H2O  (endoplasmic reticulum)
   Genes: MPO or TPO or PRDX6 or EPX or LPO

37. MAR02054, EC 1.14.14.1
   estrone + H+ + NADPH + O2 → 16alpha-hydroxyestrone + H2O + NADP+  (endoplasmic reticulum)
   Genes: CYP3A43 or CYP2D6 or CYP3A5 or CYP2C18 or CYP2E1 or CYP2J2 or CYP19A1 or CYP1B1 or CYP2C9 or CYP2C8 or CYP1A1 or CYP1A2 or CYP4B1 or CYP2U1 or CYP3A4 or CYP3A7 or CYP2C19 or CYP2S1 or CYP4F11 or CYP4Z1 or CYP4F12 or CYP4X1 or CYP4F8 or CYP2B6 or CYP2F1 or CYP2A13 or CYP2A7 or CYP2A6
   Evidence: PMID 12038704, 10337002

38. MAR02057, EC 1.14.13.67
   estrone + H+ + NADPH + O2 → 2-hydroxyestrone + H2O + NADP+  (endoplasmic reticulum)
   Genes: CYP3A4
   Evidence: PMID 9380738, 1449532, 9380738, 1449532, 9380738, 1449532, 9380738, 1449532

39. MAR02059, EC 2.1.1.6
   2-hydroxyestrone + SAM ⇌ 2-methoxyestrone + H+ + SAH  (endoplasmic reticulum)
   Genes: COMT or LRRC51 or TOMT
   Evidence: PMID 11559542, 9380738, 11559542, 9380738, 9380738, 11559542, 11559542, 9380738

40. MAR02063, EC 1.11.1.7, 1.11.1.8, 1.11.2.2
   2-hydroxyestrone + H+ + H2O2 ⇌ estrone-2,3-semiquinone + 2 H2O  (endoplasmic reticulum)
   Genes: MPO or TPO or PRDX6 or EPX or LPO

41. MAR02069, EC 2.5.1.18
   2-hydroxyestrone-1-S-glutathione ⇌ estrone-2,3-quinone + GSH  (mitochondria)
   Genes: MGST1 or GSTO2 or GSTP1 or MGST2 or GSTT2 or GSTZ1 or GSTT2B or GSTM1 or GSTM5 or GSTM3 or MGST3 or GSTO1 or HPGDS or GSTM4 or GSTA4 or GSTA3 or GSTA5 or GSTK1 or GSTM2 or GSTA1 or GSTA2
   Evidence: PMID 9380738, 12119004, 12119004, 12119004, 12119004, 9380738, 9380738, 9380738

42. MAR02073, EC 2.5.1.18
   2-hydroxyestrone-4-S-glutathione ⇌ estrone-2,3-quinone + GSH  (mitochondria)
   Genes: MGST1 or GSTO2 or GSTP1 or MGST2 or GSTT2 or GSTZ1 or GSTT2B or GSTM1 or GSTM5 or GSTM3 or MGST3 or GSTO1 or HPGDS or GSTM4 or GSTA4 or GSTA3 or GSTA5 or GSTK1 or GSTM2 or GSTA1 or GSTA2
   Evidence: PMID 9380738

43. MAR02084, EC 2.5.1.18
   4-hydroxyestrone-2-S-glutathione ⇌ estrone-3,4-quinone + GSH  (mitochondria)
   Genes: MGST1 or GSTO2 or GSTP1 or MGST2 or GSTT2 or GSTZ1 or GSTT2B or GSTM1 or GSTM5 or GSTM3 or MGST3 or GSTO1 or HPGDS or GSTM4 or GSTA4 or GSTA3 or GSTA5 or GSTK1 or GSTM2 or GSTA1 or GSTA2
   Evidence: PMID 9380738, 12119004, 12119004, 12119004, 9380738, 12119004, 9380738, 9380738

44. MAR02096, EC 2.5.1.18
   17beta-estradiol-3,4-quinone + GSH ⇌ 4-hydroxy-17beta-estradiol-2-S-glutathione  (mitochondria)
   Genes: MGST1 or GSTO2 or GSTP1 or MGST2 or GSTT2 or GSTZ1 or GSTT2B or GSTM1 or GSTM5 or GSTM3 or MGST3 or GSTO1 or HPGDS or GSTM4 or GSTA4 or GSTA3 or GSTA5 or GSTK1 or GSTM2 or GSTA1 or GSTA2
   Evidence: PMID 12119004, 9380738, 9380738, 12119004, 9380738, 12119004, 9380738, 12119004

45. MAR02107, EC 2.5.1.18
   17beta-estradiol-2,3-quinone + GSH ⇌ 2-hydroxy-17beta-estradiol-4-S-glutathione  (mitochondria)
   Genes: MGST1 or GSTO2 or GSTP1 or MGST2 or GSTT2 or GSTZ1 or GSTT2B or GSTM1 or GSTM5 or GSTM3 or MGST3 or GSTO1 or HPGDS or GSTM4 or GSTA4 or GSTA3 or GSTA5 or GSTK1 or GSTM2 or GSTA1 or GSTA2
   Evidence: PMID 9705753

46. MAR02111, EC 2.5.1.18
   17beta-estradiol-2,3-quinone + GSH ⇌ 2-hydroxy-17beta-estradiol-1-S-glutathione  (mitochondria)
   Genes: MGST1 or GSTO2 or GSTP1 or MGST2 or GSTT2 or GSTZ1 or GSTT2B or GSTM1 or GSTM5 or GSTM3 or MGST3 or GSTO1 or HPGDS or GSTM4 or GSTA4 or GSTA3 or GSTA5 or GSTK1 or GSTM2 or GSTA1 or GSTA2
   Evidence: PMID 9380738

47. MAR02070, EC 2.5.1.18
   2-hydroxyestrone-1-S-glutathione ⇌ estrone-2,3-quinone + GSH  (endoplasmic reticulum)
   Genes: MGST1 or GSTO2 or GSTP1 or MGST2 or GSTT2 or GSTZ1 or GSTT2B or GSTM1 or GSTM5 or GSTM3 or MGST3 or GSTO1 or HPGDS or GSTM4 or GSTA4 or GSTA3 or GSTA5 or GSTK1 or GSTM2 or GSTA1 or GSTA2
   Evidence: PMID 9380738, 12119004, 12119004, 12119004, 12119004, 9380738, 9380738, 9380738

48. MAR02074, EC 2.5.1.18
   2-hydroxyestrone-4-S-glutathione ⇌ estrone-2,3-quinone + GSH  (endoplasmic reticulum)
   Genes: MGST1 or GSTO2 or GSTP1 or MGST2 or GSTT2 or GSTZ1 or GSTT2B or GSTM1 or GSTM5 or GSTM3 or MGST3 or GSTO1 or HPGDS or GSTM4 or GSTA4 or GSTA3 or GSTA5 or GSTK1 or GSTM2 or GSTA1 or GSTA2
   Evidence: PMID 9380738

49. MAR02085, EC 2.5.1.18
   4-hydroxyestrone-2-S-glutathione ⇌ estrone-3,4-quinone + GSH  (endoplasmic reticulum)
   Genes: MGST1 or GSTO2 or GSTP1 or MGST2 or GSTT2 or GSTZ1 or GSTT2B or GSTM1 or GSTM5 or GSTM3 or MGST3 or GSTO1 or HPGDS or GSTM4 or GSTA4 or GSTA3 or GSTA5 or GSTK1 or GSTM2 or GSTA1 or GSTA2
   Evidence: PMID 9380738, 12119004, 12119004, 12119004, 9380738, 12119004, 9380738, 9380738

50. MAR02097, EC 2.5.1.18
   17beta-estradiol-3,4-quinone + GSH ⇌ 4-hydroxy-17beta-estradiol-2-S-glutathione  (endoplasmic reticulum)
   Genes: MGST1 or GSTO2 or GSTP1 or MGST2 or GSTT2 or GSTZ1 or GSTT2B or GSTM1 or GSTM5 or GSTM3 or MGST3 or GSTO1 or HPGDS or GSTM4 or GSTA4 or GSTA3 or GSTA5 or GSTK1 or GSTM2 or GSTA1 or GSTA2
   Evidence: PMID 12119004, 9380738, 9380738, 12119004, 9380738, 12119004, 9380738, 12119004

51. MAR02108, EC 2.5.1.18
   17beta-estradiol-2,3-quinone + GSH ⇌ 2-hydroxy-17beta-estradiol-4-S-glutathione  (endoplasmic reticulum)
   Genes: MGST1 or GSTO2 or GSTP1 or MGST2 or GSTT2 or GSTZ1 or GSTT2B or GSTM1 or GSTM5 or GSTM3 or MGST3 or GSTO1 or HPGDS or GSTM4 or GSTA4 or GSTA3 or GSTA5 or GSTK1 or GSTM2 or GSTA1 or GSTA2
   Evidence: PMID 9705753

52. MAR02112, EC 2.5.1.18
   17beta-estradiol-2,3-quinone + GSH ⇌ 2-hydroxy-17beta-estradiol-1-S-glutathione  (endoplasmic reticulum)
   Genes: MGST1 or GSTO2 or GSTP1 or MGST2 or GSTT2 or GSTZ1 or GSTT2B or GSTM1 or GSTM5 or GSTM3 or MGST3 or GSTO1 or HPGDS or GSTM4 or GSTA4 or GSTA3 or GSTA5 or GSTK1 or GSTM2 or GSTA1 or GSTA2
   Evidence: PMID 9380738

53. MAR02071, EC 2.5.1.18
   2-hydroxyestrone-1-S-glutathione ⇌ estrone-2,3-quinone + GSH  (peroxisome)
   Genes: MGST1 or GSTO2 or GSTP1 or MGST2 or GSTT2 or GSTZ1 or GSTT2B or GSTM1 or GSTM5 or GSTM3 or MGST3 or GSTO1 or HPGDS or GSTM4 or GSTA4 or GSTA3 or GSTA5 or GSTK1 or GSTM2 or GSTA1 or GSTA2
   Evidence: PMID 9380738, 12119004, 12119004, 12119004, 12119004, 9380738, 9380738, 9380738

54. MAR02075, EC 2.5.1.18
   2-hydroxyestrone-4-S-glutathione ⇌ estrone-2,3-quinone + GSH  (peroxisome)
   Genes: MGST1 or GSTO2 or GSTP1 or MGST2 or GSTT2 or GSTZ1 or GSTT2B or GSTM1 or GSTM5 or GSTM3 or MGST3 or GSTO1 or HPGDS or GSTM4 or GSTA4 or GSTA3 or GSTA5 or GSTK1 or GSTM2 or GSTA1 or GSTA2
   Evidence: PMID 9380738

55. MAR02086, EC 2.5.1.18
   4-hydroxyestrone-2-S-glutathione ⇌ estrone-3,4-quinone + GSH  (peroxisome)
   Genes: MGST1 or GSTO2 or GSTP1 or MGST2 or GSTT2 or GSTZ1 or GSTT2B or GSTM1 or GSTM5 or GSTM3 or MGST3 or GSTO1 or HPGDS or GSTM4 or GSTA4 or GSTA3 or GSTA5 or GSTK1 or GSTM2 or GSTA1 or GSTA2
   Evidence: PMID 9380738, 12119004, 12119004, 12119004, 9380738, 12119004, 9380738, 9380738

56. MAR02098, EC 2.5.1.18
   17beta-estradiol-3,4-quinone + GSH ⇌ 4-hydroxy-17beta-estradiol-2-S-glutathione  (peroxisome)
   Genes: MGST1 or GSTO2 or GSTP1 or MGST2 or GSTT2 or GSTZ1 or GSTT2B or GSTM1 or GSTM5 or GSTM3 or MGST3 or GSTO1 or HPGDS or GSTM4 or GSTA4 or GSTA3 or GSTA5 or GSTK1 or GSTM2 or GSTA1 or GSTA2
   Evidence: PMID 12119004, 9380738, 9380738, 12119004, 9380738, 12119004, 9380738, 12119004

57. MAR02109, EC 2.5.1.18
   17beta-estradiol-2,3-quinone + GSH ⇌ 2-hydroxy-17beta-estradiol-4-S-glutathione  (peroxisome)
   Genes: MGST1 or GSTO2 or GSTP1 or MGST2 or GSTT2 or GSTZ1 or GSTT2B or GSTM1 or GSTM5 or GSTM3 or MGST3 or GSTO1 or HPGDS or GSTM4 or GSTA4 or GSTA3 or GSTA5 or GSTK1 or GSTM2 or GSTA1 or GSTA2
   Evidence: PMID 9705753

58. MAR02113, EC 2.5.1.18
   17beta-estradiol-2,3-quinone + GSH ⇌ 2-hydroxy-17beta-estradiol-1-S-glutathione  (peroxisome)
   Genes: MGST1 or GSTO2 or GSTP1 or MGST2 or GSTT2 or GSTZ1 or GSTT2B or GSTM1 or GSTM5 or GSTM3 or MGST3 or GSTO1 or HPGDS or GSTM4 or GSTA4 or GSTA3 or GSTA5 or GSTK1 or GSTM2 or GSTA1 or GSTA2
   Evidence: PMID 9380738

59. MAR02089, EC 1.11.1.7, 1.11.1.8, 1.11.2.2
   17beta-estradiol-3,4-semiquinone + 2 H2O → 4-hydroxy-17beta-estradiol + H2O2  (lysosome)
   Genes: MPO or TPO or PRDX6 or EPX or LPO Closed in the default model.

60. MAR02091
   17beta-estradiol-3,4-semiquinone + O2 → 17beta-estradiol-3,4-quinone + O2-  (cytosol)
   Evidence: PMID 9380738, 9380738, 9380738

61. MAR02100, EC 1.11.1.7, 1.11.1.8, 1.11.2.2
   17beta-estradiol-2,3-semiquinone + 2 H2O ⇌ 2-hydroxyestradiol-17beta + H+ + H2O2  (lysosome)
   Genes: MPO or TPO or PRDX6 or EPX or LPO

62. MAR02102
   17beta-estradiol-2,3-semiquinone + O2 → 17beta-estradiol-2,3-quinone + H+ + O2-  (cytosol)
   Evidence: PMID 9380738, 9380738, 9380738